porphyrin and chlorophyll metabolism in an organism or community that the file does not name
Subsystem of Model Exported from COBRA Toolbox (emilpaulitz/PCM), a genome-scale metabolic model of an organism or community that the file does not name. It holds 24 reactions and 31 genes.

reaction | equation | compartment | EC | gene rule | PMID
chlorophyllide-a:NADP+ oxidoreductase | NADPH + Divinyl chlorophyllide a <=> NADP+ + H+, proton + Chlorophyllide a | chloroplast | 1.3.1.75 | LOC103723232 | -
Chlorophyllide-a:NADP+ 7,8-oxidoreductase | NADP+ + Chlorophyllide a <=> NADPH + H+, proton + Protochlorophyllide | chloroplast | 1.3.1.33 | LOC103696187 | -
L-glutamate-semialdehyde: NADP+ oxidoreductase(L-glutamyl-tRNA(Glu)-forming) | NADPH + H+, proton + L-Glutamyl-tRNA(Glu) <=> NADP+ + tRNA(Glu) + S-4-Amino-5-oxopentanoate | chloroplast | 1.2.1.70 | LOC103703982 or LOC103708390 | -
(S)-4-Amino-5-oxopentanoate 4,5-aminomutase | S-4-Amino-5-oxopentanoate => 5-Aminolevulinate | chloroplast | 5.4.3.8 | LOC103708108 | -
porphobilinogen synthase | 2 5-Aminolevulinate => 2 H2O, water + H+, proton + Porphobilinogen | chloroplast | 4.2.1.24 | - | -
uroporphyrinogen I synthetase d0 | H2O, water + 4 Porphobilinogen => 4 Ammonia + Hydroxymethylbilane | chloroplast | 2.5.1.61 | LOC103709845 or LOC103723965 | -
URO-synthase_d0 | Hydroxymethylbilane <=> H2O, water + Uroporphyrinogen_III | chloroplast | 4.2.1.75 | - | -
Mg-protoporphyrin IX magnesio-lyase d0 | H2O, water + Adenosine 5-triphosphate + Magnesium_cation + Protoporphyrin <=> Adenosine 5-diphosphate + Orthophosphate + 3 H+, proton + Magnesium_protoporphyrin | chloroplast | 6.6.1.1 | (lcl_NC_052394.1_prot_XP_008806572.1_1612 and At4g18480 and lcl_NC_052404.1_prot_XP_008802639.2_381) or (lcl_NC_052394.1_prot_XP_008806572.1_1612 and lcl_NC_052404.1_prot_XP_008802639.2_381 and lcl_NC_052399.1_prot_XP_008783919.1_1942) | -
chlorophyllide-a:NADP+ 7,8-oxidoreductase | NADP+ + Divinyl chlorophyllide a <=> NADPH + 3 H+, proton + Divinylprotochlorophyllide | chloroplast | 1.3.1.33 | LOC103696187 | -
chlorophyllide-a:NADP+ oxidoreductase | NADPH + H+, proton + Divinylprotochlorophyllide => NADP+ + Protochlorophyllide | chloroplast | 1.3.1.75 | LOC103723232 | -
uroporphyrinogen III decarboxylase d0 | 4 H+, proton + Uroporphyrinogen_III => 4 CO2, carbon dioxide + Coproporphyrinogen_III | chloroplast | 4.1.1.37 | LOC103702113 or LOC103718538 | -
coproporphyrinogen III oxidase d0 | O2, oxygen + 2 H+, proton + Coproporphyrinogen_III => 2 H2O, water + 2 CO2, carbon dioxide + Protoporphyrinogen_IX | chloroplast | 1.3.3.3 | LOC103716185 | -
7-hydroxymethyl chlorophyll a reductase | 2 H+, proton + 2 Reduced ferredoxin + 7(1)-Hydroxychlorophyll_a <=> H2O, water + 2 Oxidized ferredoxin + [PR010401] Chlorophyll_a | chloroplast | 1.17.7.2 | lcl_NC_052408.1_prot_XP_008796418.1_738 or lcl_NC_052408.1_prot_XP_026662311.1_740 or lcl_NC_052408.1_prot_XP_026662312.1_741 or lcl_NC_052408.1_prot_XP_026662313.1_739 or lcl_NC_052408.1_prot_XP_038970885.1_742 | -
Fe(II):oxygen oxidoreductase; | O2, oxygen + 4 H+, proton + 4 Fe2+ <=> 2 H2O, water + 4 Fe3+ | chloroplast | 1.16.3.1 | LOC103708851 or LOC103717478 or LOC103722395 | -
chlorophyll synthase | H+, proton + Chlorophyllide a + [PR010401] Phytyl_diphosphate <=> Diphosphate, Pyrophosphate + [PR010401] Chlorophyll_a | chloroplast | 2.5.1.62 | lcl_NC_052394.1_prot_XP_008792890.1_545 | -
chlorophyll synthase | 2 H+, proton + [PR010401] Phytyl_diphosphate + Chlorophyllide_b <=> Diphosphate, Pyrophosphate + [PR010401] Chlorophyll_b | chloroplast | 2.5.1.62 | lcl_NC_052394.1_prot_XP_008792890.1_545 | -
chlorophyllide b reductase d0 | NAD+ + 7(1)-Hydroxychlorophyll_a <=> NADH + [PR010401] Chlorophyll_b | chloroplast | 1.1.1.294 | LOC103710898 or LOC120104100 or lcl_NC_052399.1_prot_XP_008795045.2_1710 or lcl_NC_052407.1_prot_XP_038970546.1_1256 or lcl_NC_052407.1_prot_XP_038970547.1_1257 | -
chlorophyllide b reductase d0 | NADP+ + 7(1)-Hydroxychlorophyll_a <=> NADPH + [PR010401] Chlorophyll_b | chloroplast | 1.1.1.294 | LOC103710898 or LOC120104100 or lcl_NC_052399.1_prot_XP_008795045.2_1710 or lcl_NC_052407.1_prot_XP_038970546.1_1256 or lcl_NC_052407.1_prot_XP_038970547.1_1257 | -
protoporphyrinogen-IX:oxygen oxidoreductase | 3 O2, oxygen + Protoporphyrinogen_IX => 3 Hydrogen peroxide + Protoporphyrin | chloroplast | 1.3.3.4 | LOC103714721 | -
protoheme ferro-lyase (protoporphyrin-forming) | Protoporphyrin + Fe2+ <=> 2 H+, proton + Heme | chloroplast | 4.98.1.1 | lcl_NC_052405.1_prot_XP_008786444.1_1159 or lcl_NC_052405.1_prot_XP_038989496.1_1160 | -
chlorophyllide b reductase d0 | NAD+ + 7(1)-Hydroxychlorophyllide_a <=> NADH + H+, proton + Chlorophyllide_b | chloroplast | 1.1.1.294 | LOC103710898 or LOC120104100 or lcl_NC_052399.1_prot_XP_008795045.2_1710 or lcl_NC_052407.1_prot_XP_038970546.1_1256 or lcl_NC_052407.1_prot_XP_038970547.1_1257 | -
chlorophyllide b reductase d0 | NADP+ + 7(1)-Hydroxychlorophyllide_a <=> NADPH + H+, proton + Chlorophyllide_b | chloroplast | 1.1.1.294 | LOC103710898 or LOC120104100 or lcl_NC_052399.1_prot_XP_008795045.2_1710 or lcl_NC_052407.1_prot_XP_038970546.1_1256 or lcl_NC_052407.1_prot_XP_038970547.1_1257 | -
S-adenosyl-L-methionine:magnesium-protoporphyrin-IX O-methyltransferase | S-Adenosylmethionine + Magnesium_protoporphyrin <=> Adenosylhomocysteine + Magnesium protoporphyrin monomethyl ester | chloroplast | 2.1.1.11 | - | -
glutamate-tRNA synthetase | Adenosine 5-triphosphate + Glutamate + tRNA(Glu) => Diphosphate, Pyrophosphate + Adenosine 5-monophosphate + L-Glutamyl-tRNA(Glu) | chloroplast | 6.1.1.17 | - | -

Genes: LOC103708108, LOC103714721, LOC103696187, LOC103703982, LOC103708390, LOC103723232, LOC103709845, LOC103723965, LOC103702113, LOC103718538, LOC103716185, lcl_NC_052394.1_prot_XP_008806572.1_1612, At4g18480, lcl_NC_052404.1_prot_XP_008802639.2_381, lcl_NC_052399.1_prot_XP_008783919.1_1942, lcl_NC_052394.1_prot_XP_008792890.1_545, LOC103710898, LOC120104100, lcl_NC_052399.1_prot_XP_008795045.2_1710, lcl_NC_052407.1_prot_XP_038970546.1_1256, lcl_NC_052407.1_prot_XP_038970547.1_1257, lcl_NC_052408.1_prot_XP_008796418.1_738, lcl_NC_052408.1_prot_XP_026662311.1_740, lcl_NC_052408.1_prot_XP_026662312.1_741, lcl_NC_052408.1_prot_XP_026662313.1_739, lcl_NC_052408.1_prot_XP_038970885.1_742, LOC103708851, LOC103717478, LOC103722395, lcl_NC_052405.1_prot_XP_008786444.1_1159, lcl_NC_052405.1_prot_XP_038989496.1_1160